Glucosinolate biosynthesis in Staphylococcus cohnii
Subsystem of 29382.24 (emmamglass/PATHGENN), a genome-scale metabolic model of Staphylococcus cohnii. It holds 6 reactions and 1 gene.
The model file names no subsystems; reactions are grouped by the subsystem or pathway that their identifiers have in BiGG, VMH, KEGG or MetaCyc, so a group may be only a fragment of its pathway.
Identifiers like snl:BJD96_04550 are KEGG genes, often of other species, which seem to stand in for this genome's matching genes.

- 2-(2'-Methylthio)ethylmalate <=> 3-(2'-Methylthio)ethylmalate in the cytosol. 2-(2'-methylthio)ethylmalate hydroxymutase (EC 5.4.4.-), encoded by snl:BJD96_04550.
- 2-(7'-Methylthio)heptylmalate <=> 3-(7'-Methylthio)heptylmalate in the cytosol. 2-(3'-methylthio)heptylmalate hydroxymutase (EC 5.4.4.-), encoded by snl:BJD96_04550.
- 2-(4'-Methylthio)butylmalate <=> 3-(4'-Methylthio)butylmalate in the cytosol. 2-(3'-methylthio)butylmalate hydroxymutase (EC 5.4.4.-), encoded by snl:BJD96_04550.
- 2-(5'-Methylthio)pentylmalate <=> 3-(5'-Methylthio)pentylmalate in the cytosol. 2-(3'-methylthio)pentylmalate hydroxymutase (EC 5.4.4.-), encoded by snl:BJD96_04550.
- 2-(6'-Methylthio)hexylmalate <=> 3-(6'-Methylthio)hexylmalate in the cytosol. 2-(3'-methylthio)hexylmalate hydroxymutase (EC 5.4.4.-), encoded by snl:BJD96_04550.
- 2-(3'-Methylthio)propylmalate <=> 3-(3'-Methylthio)propylmalate in the cytosol. 2-(3'-methylthio)propylmalate hydroxymutase (EC 5.4.4.-), encoded by snl:BJD96_04550.